One subsystem of BL7 (wtscott31/megasphaera-mjr8396c-gem), a genome-scale metabolic model of an organism or community that the file does not name: 10 reactions and 5 genes.

1. 10-Formyltetrahydrofolate:L-glutamate ligase (ADP-forming), EC 6.3.2.12
   ATP + L-Glutamate + 10-Formyltetrahydrofolate -> Phosphate + H+ + ADP + 10-Formyl-THF-L-glutamate  (cytosol)
   Genes: APHX01000009_1_28
   MetaNetX MNXR107108

2. 2-amino-4-hydroxy-6-hydroxymethyl-7,8-dihydropteridine:4-aminobenzoate 2-amino-4-hydroxydihydropteridine-6-methenyltransferase, EC 2.5.1.15
   ABEE + 6-hydroxymethyl dihydropterin -> H2O + Dihydropteroate  (cytosol)
   Genes: APHX01000001_1_21
   MetaNetX MNXR107926

3. 7,8-dihydropteroate:L-glutamate ligase (ADP-forming), EC 6.3.2.12
   ATP + L-Glutamate + Dihydropteroate -> Phosphate + H+ + ADP + Dihydrofolate  (cytosol)
   Genes: APHX01000009_1_28
   MetaNetX MNXR97403

4. 5,6,7,8-Tetrahydrofolate:NAD+ oxidoreductase, EC 1.5.1.3
   NAD + Tetrahydrofolate <-> H+ + NADH + Dihydrofolate  (cytosol)
   Genes: APHX01000001_1_41 or APHX01000027_1_7 or APHX01000103_1_8
   KEGG R00936; MetaNetX MNXR97402

5. 5,6,7,8-Tetrahydrofolate:NADP+ oxidoreductase, EC 1.5.1.3
   NADP + Tetrahydrofolate <-> H+ + NADPH + Dihydrofolate  (cytosol)
   Genes: APHX01000001_1_41 or APHX01000027_1_7 or APHX01000103_1_8
   KEGG R00939; MetaNetX MNXR97401

6. Dihydrofolate:NAD+ oxidoreductase, EC 1.5.1.3
   NAD + Dihydrofolate <-> H+ + NADH + Folate  (cytosol)
   Genes: APHX01000001_1_41 or APHX01000027_1_7 or APHX01000103_1_8
   KEGG R02235; MetaNetX MNXR97399

7. Dihydrofolate:NADP+ oxidoreductase, EC 1.5.1.3
   H+ + NADPH + Folate -> NADP + Dihydrofolate  (cytosol)
   Genes: APHX01000001_1_41 or APHX01000027_1_7 or APHX01000103_1_8
   KEGG R02236; MetaNetX MNXR97400

8. 5,6,7,8-tetrahydrofolate:NADP+ oxidoreductase, EC 1.5.1.3
   2 H+ + 2 NADPH + Folate -> 2 NADP + Tetrahydrofolate  (cytosol)
   Genes: APHX01000001_1_41 or APHX01000027_1_7 or APHX01000103_1_8
   KEGG R00940; MetaNetX MNXR104810

9. 5,6,7,8-Tetrahydrofolate:NAD+ oxidoreductase, EC 1.5.1.3
   2 H+ + 2 NADH + Folate -> 2 NAD + Tetrahydrofolate  (cytosol)
   Genes: APHX01000001_1_41 or APHX01000027_1_7 or APHX01000103_1_8
   KEGG R00937; MetaNetX MNXR104809

10. 2-amino-4-hydroxy-6-hydroxymethyl-7,8-dihydropteridine-diphosphate:4-aminobenzoate 2-amino-4-hydroxydihydropteridine-6-methenyltransferase, EC 2.5.1.15
   ABEE + 2-Amino-4-hydroxy-6-hydroxymethyl-7-8-dihydropteridinediphosphate -> PPi + H+ + Dihydropteroate  (cytosol)
   Genes: APHX01000001_1_21
   MetaNetX MNXR97439

Genes: APHX01000001_1_41, APHX01000027_1_7, APHX01000103_1_8, APHX01000009_1_28, APHX01000001_1_21

Subsystem: tetrahydrofolate biosynthesis